PP2016-00593DR3_Data3Model_Photoautotrophy (Apolinario8/UC_projeto): One carbon pool by folate
Organism: an organism or community that the file does not name
10 reactions and 7 genes.
The model file names no subsystems; reactions are grouped by the subsystem or pathway that their identifiers have in BiGG, VMH, KEGG or MetaCyc, so a group may be only a fragment of its pathway.

1. Dihydrofolate reductase (NAD+) (DHFR2i), EC 1.5.1.3
   7,8-Dihydrofolate + H+ + Nicotinamide adenine dinucleotide - reduced => Nicotinamide adenine dinucleotide + 5,6,7,8-Tetrahydrofolate  (cytoplasm)
   Genes: maker_Scaffold_2594-augustus-gene-0.16

2. 5-Formiminotetrahydrofolate ammonia-lyase (cyclizing) (FTAL), EC 4.3.1.4
   5,10-Methenyltetrahydrofolate + Ammonium => 5-Formiminotetrahydrofolate + 3 H+  (cytoplasm)
   Genes: snap_masked_Scaffold_352-abinit-gene-0.78

3. 5-Formyltetrahydrofolate cyclo-ligase (ADP-forming) (FTCL), EC 6.3.3.2
   5-Formyltetrahydrofolate + ATP + H+ => ADP + 5,10-Methenyltetrahydrofolate + Phosphate  (mitochondrion)
   Genes: maker_Scaffold_1512-augustus-gene-0.95

4. 5,10-Methenyltetrahydrofolate aminomethyltransferase (MTAM), EC 2.1.2.10
   5-Formyltetrahydrofolate + 2 H+ => H2O + 5,10-Methenyltetrahydrofolate  (mitochondrion)
   Genes: maker_Scaffold_801-augustus-gene-0.50

5. 5-methyltetrahydrofolate:NAD+ oxidoreductase (MTHFO), EC 1.5.1.20
   H+ + 5,10-Methylenetetrahydrofolate + Nicotinamide adenine dinucleotide - reduced => 5-Methyltetrahydrofolate + Nicotinamide adenine dinucleotide  (mitochondrion)
   Genes: maker_Scaffold_127-snap-gene-0.88

6. 5-Methyltetrahydrofolate:L-homocysteine S-methyltransferase (METSm), EC 2.1.1.13
   5-Methyltetrahydrofolate + L-Homocysteine <=> L-Methionine + 5,6,7,8-Tetrahydrofolate  (mitochondrion)
   Genes: maker_Scaffold_1215-snap-gene-0.6

7. N2-Formyl-N1-(5-phospho-D-ribosyl)glycinamide formyltransferase, mitochondria (FGFTm), EC 2.1.2.2
   N2-Formyl-N1-(5-phospho-D-ribosyl)glycinamide + 3 H+ + 5,6,7,8-Tetrahydrofolate => N1-(5-Phospho-D-ribosyl)glycinamide + H2O + 5,10-Methenyltetrahydrofolate  (mitochondrion)
   Genes: maker_Scaffold_266-augustus-gene-0.188

8. 10-Formyltetrahydrofolate:5'-phosphoribosylglycinamide formyltransferase, mitochondria (FPGFTm), EC 2.1.2.2
   10-Formyltetrahydrofolate + N1-(5-Phospho-D-ribosyl)glycinamide <=> N2-Formyl-N1-(5-phospho-D-ribosyl)glycinamide + H+ + 5,6,7,8-Tetrahydrofolate  (mitochondrion)
   Genes: maker_Scaffold_266-augustus-gene-0.188

9. N2-Formyl-N1-(5-phospho-D-ribosyl)glycinamide formyltransferase, chloroplast (FGFTh), EC 2.1.2.2
   N2-Formyl-N1-(5-phospho-D-ribosyl)glycinamide + 3 H+ + 5,6,7,8-Tetrahydrofolate => N1-(5-Phospho-D-ribosyl)glycinamide + H2O + 5,10-Methenyltetrahydrofolate  (chloroplast)
   Genes: maker_Scaffold_266-augustus-gene-0.188

10. 10-Formyltetrahydrofolate:5'-phosphoribosylglycinamide formyltransferase, chloroplast (FPGFTh), EC 2.1.2.2
   10-Formyltetrahydrofolate + N1-(5-Phospho-D-ribosyl)glycinamide <=> N2-Formyl-N1-(5-phospho-D-ribosyl)glycinamide + H+ + 5,6,7,8-Tetrahydrofolate  (chloroplast)
   Genes: maker_Scaffold_266-augustus-gene-0.188